Vitamin B2 metabolism in Acinetobacter baumannii IS 143
Subsystem of AGORA2 Acinetobacter baumannii IS 143, a genome-scale metabolic model of Acinetobacter baumannii IS 143, version 2.01. It holds 13 reactions and 12 genes.

reaction | equation | compartment | EC | gene rule | PMID
DB4PS: 3,4-Dihydroxy-2-butanone-4-phosphate synthase | D-ribulose 5-phosphate(2-) → 3,4-dihydroxy-2-butanone 4-phosphate + Formate + proton | cytosol | 4.1.99.12 | 903911.3."1032_6.peg or 903911.3.2065_6".peg | -
RBFSa: riboflavin synthase | 4-(1-D-Ribitylamino)-5-aminouracil + 3,4-dihydroxy-2-butanone 4-phosphate → 6,7-Dimethyl-8-(1-D-ribityl)lumazine + 2 Water + hydrogenphosphate | cytosol | 2.5.1.9 | 903911.3.2066_8.peg | -
RBFSb: riboflavin synthase | 2 6,7-Dimethyl-8-(1-D-ribityl)lumazine → 4-(1-D-Ribitylamino)-5-aminouracil + Riboflavin | cytosol | 2.5.1.9 | 903911.3.1882_10.peg | -
RBFK: Riboflavin Kinase | ATP + Riboflavin → ADP + FMN + proton | cytosol | 2.7.1.26 | 903911.3.3314_17_19.peg | -
FMNAT: FMN Adenylyltransferase | ATP + FMN + proton → Flavin adenine dinucleotide oxidized + Diphosphate | cytosol | 2.7.7.2 | 903911.3.3314_17_19.peg | -
FMNRx: FMN reductase | FMN + proton + Nicotinamide adenine dinucleotide - reduced → Reduced FMN + Nicotinamide adenine dinucleotide | cytosol | 1.5.1.29 | ACINIS143_RS19065 | -
DHPPDA2: diaminohydroxyphosphoribosylaminopryrimidine deaminase (25drapp) | 2,5-Diamino-6-(ribosylamino)-4-(3H)-pyrimidinone 5-phosphate + Water + proton → 5-Amino-6-(5-phosphoribosylamino)uracil + Ammonium | cytosol | 3.5.4.26 | 903911.3.1884_2_5.peg | -
APRAUR: 5-amino-6-(5-phosphoribosylamino)uracil reductase | 5-Amino-6-(5-phosphoribosylamino)uracil + proton + Nicotinamide adenine dinucleotide phosphate - reduced → 5-Amino-6-(5-phosphoribitylamino)uracil + Nicotinamide adenine dinucleotide phosphate | cytosol | 1.1.1.193 | 903911.3.1884_2_5.peg | -
PMDPHT: pyrimidine phosphatase | 5-Amino-6-(5-phosphoribitylamino)uracil + Water → 4-(1-D-Ribitylamino)-5-aminouracil + hydrogenphosphate | cytosol | 3.1.3.- | - | -
GTPCII: GTP cyclohydrolase II | GTP + 3 Water → 2,5-Diamino-6-hydroxy-4-(5-phosphoribosylamino)-pyrimidine + Formate + 2 proton + Diphosphate | cytosol | 3.5.4.25 | 903911.3."112.peg or 903911.3.2065_6".peg | -
DHPPDA: diaminohydroxyphosphoribosylaminopyrimidine deaminase | 2,5-Diamino-6-hydroxy-4-(5-phosphoribosylamino)-pyrimidine + Water + proton → 5-Amino-6-(5-phosphoribosylamino)uracil + Ammonium | cytosol | 3.5.4.26 | ACINIS143_RS14255 and ACINIS143_RS14255 | -
GTPDPK: GTP diphosphokinase | ATP + GTP → AMP + Guanosine 3-diphosphate 5-triphosphate + proton | cytosol | 2.7.6.5 | ACINIS143_RS18225 or ACINIS143_RS05185 | -
NTD5_a: 5-Nucleotidase (dTMP) | Water + NMN → hydrogenphosphate + N-Ribosylnicotinamide | cytosol | 3.1.3.35, 3.1.3.5, 3.1.3.89 | ACINIS143_RS15580 | -

Genes: 903911.3.1884_2_5.peg, 903911.3."1032_6.peg, 903911.3.2065_6".peg, ACINIS143_RS14255, 903911.3.3314_17_19.peg, ACINIS143_RS19065, 903911.3."112.peg, ACINIS143_RS18225, ACINIS143_RS05185, ACINIS143_RS15580, 903911.3.2066_8.peg, 903911.3.1882_10.peg